138 (SBRG/bigg_models): Lipopolysaccharide Biosynthesis / Recycling
Organism: an organism or community that the file does not name
56 reactions and 43 genes.

1. Core oligosaccharide lipid A transport via ABC system (periplasm) (COLIPAabcpp)
   core oligosaccharide lipid A [cytosol] + ATP [cytosol] + H2O [cytosol] -> core oligosaccharide lipid A [periplasm] + Phosphate [cytosol] + H+ [cytosol] + ADP [cytosol]
   Genes: ECO103_0957

2. Lipid A core kinase (periplasm) (COLIPAKpp)
   Undecaprenyl diphosphate + core oligosaccharide lipid A -> core oligosaccharide lipid A diphosphate + Undecaprenyl phosphate  (periplasm)
   Genes: ECO103_2651

3. Core oligosaccharide lipid A diphosphate transport via ABC system (periplasm to extracellular) (COLIPAPabctex)
   ATP [cytosol] + H2O [cytosol] + core oligosaccharide lipid A diphosphate [periplasm] -> ADP [cytosol] + Phosphate [cytosol] + H+ [cytosol] + core oligosaccharide lipid A diphosphate [extracellular]
   Genes: ECO103_3947 and ECO103_3948 and ECO103_3946 and ECO103_5057 and ECO103_5058

4. Undecaprenyl phosphate transport (cytoplasm to periplasm) (UDCPPtppi)
   Undecaprenyl phosphate [periplasm] -> Undecaprenyl phosphate [cytosol]

5. Undecaprenyl phosphate-L-Ara4FN transferase (UPLA4FNT)
   uridine 5''-diphospho-{beta}-4-deoxy-4-formamido-L-arabinose + Undecaprenyl phosphate -> UDP + undecaprenyl phosphate-4-amino-4-formyl-L-arabinose  (cytosol)
   Genes: ECO103_2720

6. Undecaprenyl phosphate-L-Ara4FN formylase (UPLA4FNF)
   H2O + undecaprenyl phosphate-4-amino-4-formyl-L-arabinose -> Formate + undecaprenyl phosphate-4-amino-4-deoxy-L-arabinose  (cytosol)
   Genes: ECO103_2722

7. Transport (cytoplasm to periplasm) (ULA4Ntppi)
   undecaprenyl phosphate-4-amino-4-deoxy-L-arabinose [cytosol] -> undecaprenyl phosphate-4-amino-4-deoxy-L-arabinose [periplasm]
   Genes: ECO103_2724 and ECO103_2725

8. LA4NTpp
   core oligosaccharide lipid A + undecaprenyl phosphate-4-amino-4-deoxy-L-arabinose -> Undecaprenyl phosphate + 4-Amino-4-deoxy-L-arabinose modified core oligosaccharide lipid A  (periplasm)
   Genes: ECO103_2723

9. Arabinose modified core oligosaccharide lipid A transport via ABC system (periplasm to extracellular) (ACOLIPAabctex)
   ATP [cytosol] + H2O [cytosol] + 4-Amino-4-deoxy-L-arabinose modified core oligosaccharide lipid A [periplasm] -> Phosphate [cytosol] + 4-Amino-4-deoxy-L-arabinose modified core oligosaccharide lipid A [extracellular] + H+ [cytosol] + ADP [cytosol]
   Genes: ECO103_3947 and ECO103_3948 and ECO103_3946 and ECO103_5057 and ECO103_5058

10. Core oligosaccharide lipid A transport via ABC system (periplasm to extracellular) (COLIPAabctex)
   core oligosaccharide lipid A [periplasm] + H2O [cytosol] + ATP [cytosol] -> Phosphate [cytosol] + H+ [cytosol] + ADP [cytosol] + core oligosaccharide lipid A [extracellular]
   Genes: ECO103_3947 and ECO103_3948 and ECO103_3946 and ECO103_5057 and ECO103_5058

11. Core oligosaccharide lipid A:hexadecanoate transferase (n-C16:0) (extracellular membrane) (LIPAHT2ex)
   H+ + Hexadecanoate (n-C16:0) + core oligosaccharide lipid A -> H2O + hepta-acylated core oligosaccharide lipid A (E. coli)  (extracellular)
   Genes: ECO103_0630

12. Enterobacterial common antigen (x4) core oligosaccharide lipid A transport via ABC system (periplasm to extracellular) (ECA4COLIPAabctex)
   ATP [cytosol] + H2O [cytosol] + (enterobacterial common antigen)x4 core oligosaccharide lipid A [periplasm] -> Phosphate [cytosol] + H+ [cytosol] + (enterobacterial common antigen)x4 core oligosaccharide lipid A [extracellular] + ADP [cytosol]
   Genes: ECO103_3947 and ECO103_3948 and ECO103_3946 and ECO103_5057 and ECO103_5058

13. Enterobacterial common antigen transferase (flippase, cytoplasm to periplasm) (ECAtpp)
   Undecaprenyl-diphospho N-acetylglucosamine-N-acetylmannosaminuronate-N-acetamido-4,6-dideoxy-D-galactose [cytosol] -> Undecaprenyl-diphospho N-acetylglucosamine-N-acetylmannosaminuronate-N-acetamido-4,6-dideoxy-D-galactose [periplasm]
   Genes: ECO103_4372

14. Enterobacterial common antigen polymerase (periplasm) (ECAP1pp)
   2 Undecaprenyl-diphospho N-acetylglucosamine-N-acetylmannosaminuronate-N-acetamido-4,6-dideoxy-D-galactose -> H+ + Undecaprenyl diphosphate + (enterobacterial common antigen)x2 undecaprenyl-diphosphate  (periplasm)
   Genes: ECO103_4370 and ECO103_4379

15. Enterobacterial common antigen polymerase (periplasm) (ECAP2pp)
   (enterobacterial common antigen)x2 undecaprenyl-diphosphate + Undecaprenyl-diphospho N-acetylglucosamine-N-acetylmannosaminuronate-N-acetamido-4,6-dideoxy-D-galactose -> H+ + Undecaprenyl diphosphate + (enterobacterial common antigen)x3 undecaprenyl-diphosphate  (periplasm)
   Genes: ECO103_4370 and ECO103_4379

16. Enterobacterial common antigen polymerase (periplasm) (ECAP3pp)
   Undecaprenyl-diphospho N-acetylglucosamine-N-acetylmannosaminuronate-N-acetamido-4,6-dideoxy-D-galactose + (enterobacterial common antigen)x3 undecaprenyl-diphosphate -> (enterobacterial common antigen)x4 undecaprenyl-diphosphate + Undecaprenyl diphosphate + H+  (periplasm)
   Genes: ECO103_4370 and ECO103_4379

17. Glucosyltransferase I (LPS core synthesis) (GLCTR1)
   UDPglucose + inner core oligosaccharide lipid A (E coli) -> H+ + UDP + glucosyl-inner core oligosaccharide lipid A  (cytosol)
   Genes: ECO103_4551

18. KDO(2)-lipid IV A transport via ABC system (periplasm to extracellular) (K2L4Aabctex)
   KDO(2)-lipid IV(A) [periplasm] + ATP [cytosol] + H2O [cytosol] -> Phosphate [cytosol] + H+ [cytosol] + ADP [cytosol] + KDO(2)-lipid IV(A) [extracellular]
   Genes: ECO103_3947 and ECO103_3948 and ECO103_3946 and ECO103_5057 and ECO103_5058

19. 3-deoxy -D-manno-octulosonic -acid 8-phosphate synthase (KDOPS), EC 2.5.1.55
   Phosphoenolpyruvate + D-Arabinose 5-phosphate + H2O -> 3-Deoxy-D-manno-octulosonate 8-phosphate + Phosphate  (cytosol)
   Genes: ECO103_1317

20. 3-deoxy-manno-octulosonate-8-phosphatase (KDOPP), EC 3.1.3.45
   3-Deoxy-D-manno-octulosonate 8-phosphate + H2O -> 3-Deoxy-D-manno-2-octulosonate + Phosphate  (cytosol)
   Genes: ECO103_3945

21. 3-deoxy-manno-octulosonate cytidylyltransferase (KDOCT2), EC 2.7.7.38
   3-Deoxy-D-manno-2-octulosonate + CTP -> CMP-3-deoxy-D-manno-octulosonate + Diphosphate  (cytosol)
   Genes: ECO103_0962

22. 3-deoxy-D-manno-octulosonic acid transferase (MOAT), EC 2.4.99.12
   2,3,2'3'-Tetrakis(beta-hydroxymyristoyl)-D-glucosaminyl-1,6-beta-D-glucosamine 1,4'-bisphosphate + CMP-3-deoxy-D-manno-octulosonate -> KDO-lipid IV(A) + H+ + CMP  (cytosol)
   Genes: ECO103_4549

23. 3-deoxy-D-manno-octulosonic acid transferase (MOAT2), EC 2.4.99.13
   CMP-3-deoxy-D-manno-octulosonate + KDO-lipid IV(A) -> KDO(2)-lipid IV(A) + CMP + H+  (cytosol)
   Genes: ECO103_4549

24. Endotoxin Synthesis (lauroyl transferase) (EDTXS1), EC 2.3.1.241
   Dodecanoyl-ACP (n-C12:0ACP) + KDO(2)-lipid IV(A) -> acyl carrier protein + KDO(2)-lipid IV(A) with laurate  (cytosol)
   Genes: ECO103_1099

25. UDP-N-acetylglucosamine acyltransferase (UAGAAT), EC 2.3.1.129
   (R)-3-Hydroxytetradecanoyl-[acyl-carrier protein] + UDP-N-acetyl-D-glucosamine <-> UDP-3-O-(3-hydroxytetradecanoyl)-N-acetylglucosamine + acyl carrier protein  (cytosol)
   Genes: ECO103_1139 and ECO103_0179

26. UDP-3-O-acetylglucosamine deacetylase (UHGADA), EC 3.5.1.108
   H2O + UDP-3-O-(3-hydroxytetradecanoyl)-N-acetylglucosamine -> UDP-3-O-(3-hydroxytetradecanoyl)-D-glucosamine + Acetate  (cytosol)
   Genes: ECO103_0098

27. UDP-3-O-(3-hydroxymyristoyl)glucosamine acyltransferase (U23GAAT), EC 2.3.1.191
   UDP-3-O-(3-hydroxytetradecanoyl)-D-glucosamine + (R)-3-Hydroxytetradecanoyl-[acyl-carrier protein] -> acyl carrier protein + H+ + UDP-2,3-bis(3-hydroxytetradecanoyl)glucosamine  (cytosol)
   Genes: ECO103_0177

28. Lipid A disaccaride synthase (LPADSS), EC 2.4.1.182
   2,3-Bis(3-hydroxytetradecanoyl)-beta-D-glucosaminyl 1-phosphate + UDP-2,3-bis(3-hydroxytetradecanoyl)glucosamine -> H+ + Lipid A Disaccharide + UDP  (cytosol)
   Genes: ECO103_0180

29. Tetraacyldisaccharide 4'kinase (TDSK), EC 2.7.1.130
   ATP + Lipid A Disaccharide -> 2,3,2'3'-Tetrakis(beta-hydroxymyristoyl)-D-glucosaminyl-1,6-beta-D-glucosamine 1,4'-bisphosphate + H+ + ADP  (cytosol)
   Genes: ECO103_0958

30. UDP-sugar hydrolase (USHD), EC 3.6.1.54
   UDP-2,3-bis(3-hydroxytetradecanoyl)glucosamine + H2O -> 2 H+ + UMP + 2,3-Bis(3-hydroxytetradecanoyl)-beta-D-glucosaminyl 1-phosphate  (cytosol)
   Genes: ECO103_0496

31. Endotoxin Synthesis (myristoyl transferase) (EDTXS2), EC 2.3.1.243
   KDO(2)-lipid IV(A) with laurate + Myristoyl-ACP (n-C14:0ACP) -> acyl carrier protein + KDO(2)-lipid (A)  (cytosol)
   Genes: ECO103_2045

32. Heptosyltransferase I (LPS core synthesis) (HEPT1), EC 2.4
   KDO(2)-lipid (A) + ADP-L-glycero-D-manno-heptose -> H+ + ADP + heptosyl-kdo2-lipidA  (cytosol)
   Genes: ECO103_4558

33. Heptosyltransferase II (LPS core synthesis) (HEPT2), EC 2
   ADP-L-glycero-D-manno-heptose + heptosyl-kdo2-lipidA -> heptosyl-heptosyl-kdo2-lipidA + H+ + ADP  (cytosol)
   Genes: ECO103_4559

34. LPS heptose kinase I (LPS core synthesis) (HEPK1)
   ATP + heptosyl-heptosyl-kdo2-lipidA -> phospho-heptosyl-heptosyl-kdo2-lipidA + H+ + ADP  (cytosol)
   Genes: ECO103_4552

35. Heptosyltransferase III (LPS core synthesis) (HEPT3)
   phospho-heptosyl-heptosyl-kdo2-lipidA + ADP-L-glycero-D-manno-heptose -> H+ + ADP + heptosyl-phospho-heptosyl-heptosyl-kdo2-lipidA  (cytosol)
   Genes: ECO103_4550

36. Lipid A transport via ABC system (periplasm) (LIPAabcpp)
   ATP [cytosol] + KDO(2)-lipid (A) [cytosol] + H2O [cytosol] -> ADP [cytosol] + KDO(2)-lipid (A) [periplasm] + H+ [cytosol] + Phosphate [cytosol]
   Genes: ECO103_0957

37. Lipid A transport via ABC system (periplasm to extracellular) (LIPAabctex)
   KDO(2)-lipid (A) [periplasm] + ATP [cytosol] + H2O [cytosol] -> Phosphate [cytosol] + H+ [cytosol] + KDO(2)-lipid (A) [extracellular] + ADP [cytosol]
   Genes: ECO103_3947 and ECO103_3948 and ECO103_3946 and ECO103_5057 and ECO103_5058

38. Lipid A:hexadecanoate transferase (n-C16:0) (extracellular membrane) (LIPAHTex)
   H+ + Hexadecanoate (n-C16:0) + KDO(2)-lipid (A) -> hepta-acylated KDO(2)-lipid (A) + H2O  (extracellular)
   Genes: ECO103_0630

39. Phosphoethanolamine transferase (c-C16:1) (PETNT161pp)
   phosphatidylethanolamine (dihexadec-9enoyl, n-C16:1) + KDO(2)-lipid (A) -> 1,2-Diacyl-sn-glycerol (dihexadec-9-enoyl, n-C16:1) + phosphoethanolamine KDO(2)-lipid (A)  (periplasm)
   Genes: ECO103_4693

40. Phosphoethanolamine lipid A transport via ABC system (periplasm to extracellular) (ENLIPAabctex)
   ATP [cytosol] + phosphoethanolamine KDO(2)-lipid (A) [periplasm] + H2O [cytosol] -> Phosphate [cytosol] + H+ [cytosol] + phosphoethanolamine KDO(2)-lipid (A) [extracellular] + ADP [cytosol]
   Genes: ECO103_3947 and ECO103_3948 and ECO103_3946 and ECO103_5057 and ECO103_5058

41. Phosphoethanolamine transferase (c-C16:1) (PETNT181pp)
   KDO(2)-lipid (A) + phosphatidylethanolamine (dioctadec-11-enoyl, n-C18:1) -> 1,2-Diacyl-sn-glycerol (dioctadec-11-enoyl, n-C18:1) + phosphoethanolamine KDO(2)-lipid (A)  (periplasm)
   Genes: ECO103_4693

42. Endotoxin Synthesis (palmitoleoyl ACP) (EDTXS3)
   cis-hexadec-9-enoyl-[acyl-carrier protein] (n-C16:1) + KDO(2)-lipid IV(A) -> acyl carrier protein + KDO(2)-lipid IV(A) with palmitoleoyl  (cytosol)
   Genes: ECO103_2903

43. Endotoxin Synthesis (myristoyl transferase) (EDTXS4)
   Myristoyl-ACP (n-C14:0ACP) + KDO(2)-lipid IV(A) with palmitoleoyl -> acyl carrier protein + cold adapted KDO(2)-lipid (A)  (cytosol)
   Genes: ECO103_2045

44. Lipid (cold) A transport via ABC system (periplasm) (LIPACabcpp)
   ATP [cytosol] + cold adapted KDO(2)-lipid (A) [cytosol] + H2O [cytosol] -> Phosphate [cytosol] + cold adapted KDO(2)-lipid (A) [periplasm] + H+ [cytosol] + ADP [cytosol]
   Genes: ECO103_0957

45. Cold lipid A transport via ABC system (periplasm to extracellular) (CLIPAabctex)
   ATP [cytosol] + cold adapted KDO(2)-lipid (A) [periplasm] + H2O [cytosol] -> Phosphate [cytosol] + H+ [cytosol] + cold adapted KDO(2)-lipid (A) [extracellular] + ADP [cytosol]
   Genes: ECO103_3947 and ECO103_3948 and ECO103_3946 and ECO103_5057 and ECO103_5058

46. O16 antigen (x4) core oligosaccharide lipid A transport via ABC system (periplasm to extracellular) (O16A4COLIPAabctex)
   ATP [cytosol] + H2O [cytosol] + (O16 antigen)x4 core oligosaccharide lipid A [periplasm] -> (O16 antigen)x4 core oligosaccharide lipid A [extracellular] + Phosphate [cytosol] + H+ [cytosol] + ADP [cytosol]
   Genes: ECO103_3947 and ECO103_3948 and ECO103_3946 and ECO103_5057 and ECO103_5058

47. Rhamanosyl-N-acetylglucosamyl-undecaprenyl diphosphate O-acetyltransferase (LPS O16 antigen biosynthesis) (O16AT)
   Acetyl-CoA + rhamanosyl-N-acetylglucosamyl-undecaprenyl diphosphate -> CoA + O-acetyl-rhamanosyl-N-acetylglucosamyl-undecaprenyl diphosphate  (cytosol)
   Genes: wbbJ

48. Glucosyltransferase II (LPS O16 antigen biosynthesis) (O16GLCT2)
   galactofuranosyl-glucosyl-O-acetyl-rhamanosyl-N-acetylglucosamyl-undecaprenyl diphosphate + UDPglucose -> H+ + O16 antigen undecaprenyl diphosphate + UDP  (cytosol)

49. Sedoheptulose 7-phosphate isomerase (S7PI), EC 5.3.1.28
   Sedoheptulose 7-phosphate -> D-Glycero-D-manno-heptose 7-phosphate  (cytosol)
   Genes: ECO103_0238

50. D-glycero-D-manno-heptose 7-phosphate kinase (GMHEPK)
   ATP + D-Glycero-D-manno-heptose 7-phosphate -> D-Glycero-D-manno-heptose 1,7-bisphosphate + H+ + ADP  (cytosol)
   Genes: ECO103_3732

51. D-glycero-D-manno-heptose 1,7-bisphosphate phosphatase (GMHEPPA)
   D-Glycero-D-manno-heptose 1,7-bisphosphate + H2O -> Phosphate + D-Glycero-D-manno-heptose 1-phosphate  (cytosol)
   Genes: ECO103_0200

52. D-glycero-D-manno-hepose 1-phosphate adenyltransferase (GMHEPAT), EC 2.7.7.70
   D-Glycero-D-manno-heptose 1-phosphate + ATP + H+ -> Diphosphate + ADP-D-glycero-D-manno-heptose  (cytosol)
   Genes: ECO103_3732

53. ADP-D-glycero-D-manno-heptose epimerase (AGMHE), EC 5.1.3.20
   ADP-D-glycero-D-manno-heptose -> ADP-L-glycero-D-manno-heptose  (cytosol)
   Genes: ECO103_4560

54. UDP-glucuronate C-4'' decarboxylase (UDPGDC), EC 1.1.1.305
   UDP-D-glucuronate + NAD+ -> UDP-4-keto-pyranose + NADH + CO2  (cytosol)
   Genes: ECO103_2721

55. UDP-4''-ketopentose:UDP-4-amino-4-deoxy-L-arabinose aminotransferase (UDPKAAT), EC 2.6.1.87
   UDP-4-keto-pyranose + L-Glutamate <-> uridine 5''-diphospho-{beta}-4-deoxy-4-amino-L-arabinose + 2-Oxoglutarate  (cytosol)
   Genes: ECO103_2719

56. UDP-L-Ara4N formyltransferase (ULA4NFT), EC 2.1.2.13
   uridine 5''-diphospho-{beta}-4-deoxy-4-amino-L-arabinose + 10-Formyltetrahydrofolate -> 5,6,7,8-Tetrahydrofolate + H+ + uridine 5''-diphospho-{beta}-4-deoxy-4-formamido-L-arabinose  (cytosol)
   Genes: ECO103_2721

Genes: ECO103_3947, ECO103_3948, ECO103_3946, ECO103_5057, ECO103_5058, ECO103_4560, ECO103_2651, ECO103_0957, ECO103_4370, ECO103_4379, ECO103_4372, ECO103_1099, ECO103_2045, ECO103_2903, ECO103_4551, ECO103_3732, ECO103_0200, ECO103_4552, ECO103_4558, ECO103_4559, ECO103_4550, ECO103_0962, ECO103_3945, ECO103_1317, ECO103_2723, ECO103_0630, ECO103_0180, ECO103_4549, wbbJ, ECO103_4693, ECO103_0238, ECO103_0958, ECO103_0177, ECO103_1139, ECO103_0179, ECO103_2721, ECO103_2719, ECO103_0098, ECO103_2724, ECO103_2725, ECO103_2722, ECO103_2720, ECO103_0496